# Citrate cycle (TCA cycle) - Wolbachia endosymbiont of Drosophila mauritiana
KEGG pathway wdm00020
Organism: Wolbachia endosymbiont of Drosophila mauritiana (Prokaryotes > Bacteria > Alphaproteobacteria > Wolbachia)
The steps and any description are KEGG's general ones. This genome's genes are matched to them by orthology.
Class: Metabolism > Carbohydrate metabolism

The citrate cycle (TCA cycle, Krebs cycle) is an important aerobic pathway for the final steps of the oxidation of carbohydrates and fatty acids. The cycle starts with acetyl-CoA, the activated form of acetate, derived from glycolysis and pyruvate oxidation for carbohydrates and from beta oxidation of fatty acids. The two-carbon acetyl group in acetyl-CoA is transferred to the four-carbon compound of oxaloacetate to form the six-carbon compound of citrate. In a series of reactions two carbons in citrate are oxidized to CO2 and the reaction pathway supplies NADH for use in the oxidative phosphorylation and other metabolic processes. The pathway also supplies important precursor metabolites including 2-oxoglutarate. At the end of the cycle the remaining four-carbon part is transformed back to oxaloacetate. According to the genome sequence data, many organisms seem to lack genes for the full cycle, but contain genes for specific segments.

Citrate cycle (TCA cycle, Krebs cycle) (module M00009, complete in this genome)
(1) Acetyl-CoA + Oxaloacetate <=> Citrate. Citrate + CoA <=> Acetyl-CoA + H2O + Oxaloacetate (R00351, EC 2.3.3.1). Catalysed by citrate synthase: EJB00_02275.
(2) Citrate <=> Isocitrate. Citrate <=> cis-Aconitate + H2O (R01325, EC 4.2.1.3). Catalysed by aconitate hydratase: acnA (EJB00_01180). Then: Isocitrate <=> cis-Aconitate + H2O (R01900, EC 4.2.1.3). Catalysed by aconitate hydratase: acnA. Alternatively: Citrate <=> Isocitrate (R01324, EC 4.2.1.3). Catalysed by aconitate hydratase: acnA.
(3) Isocitrate => 2-Oxoglutarate. Isocitrate + NADP+ <=> Oxalosuccinate + NADPH + H+ (R01899, EC 1.1.1.42). Catalysed by isocitrate dehydrogenase: icd (EJB00_04860). Then: Oxalosuccinate <=> 2-Oxoglutarate + CO2 (R00268, EC 1.1.1.42). Catalysed by isocitrate dehydrogenase: icd. Alternatively: Isocitrate + NADP+ <=> 2-Oxoglutarate + CO2 + NADPH + H+ (R00267, EC 1.1.1.42). Catalysed by isocitrate dehydrogenase: icd.
(4) 2-Oxoglutarate + Enzyme N6-(lipoyl)lysine => [Dihydrolipoyllysine-residue succinyltransferase] S-succinyldihydrolipoyllysine. 2-Oxoglutarate + Thiamin diphosphate <=> 3-Carboxy-1-hydroxypropyl-ThPP + CO2 (R00621, EC 1.2.4.2). Catalysed by 2-oxoglutarate dehydrogenase E1 component: EJB00_04485. Then: 3-Carboxy-1-hydroxypropyl-ThPP + Enzyme N6-(lipoyl)lysine <=> [Dihydrolipoyllysine-residue succinyltransferase] S-succinyldihydrolipoyllysine + Thiamin diphosphate (R03316, EC 1.2.4.2). Catalysed by 2-oxoglutarate dehydrogenase E1 component: EJB00_04485. Alternatively: 2-Oxoglutarate + Enzyme N6-(lipoyl)lysine <=> [Dihydrolipoyllysine-residue succinyltransferase] S-succinyldihydrolipoyllysine + CO2 (R01700, EC 1.2.4.2). Catalysed by 2-oxoglutarate dehydrogenase E1 component: EJB00_04485.
(5) [Dihydrolipoyllysine-residue succinyltransferase] S-succinyldihydrolipoyllysine <=> Succinyl-CoA + Enzyme N6-(dihydrolipoyl)lysine. Succinyl-CoA + Enzyme N6-(dihydrolipoyl)lysine <=> CoA + [Dihydrolipoyllysine-residue succinyltransferase] S-succinyldihydrolipoyllysine (R02570, EC 2.3.1.61). Catalysed by 2-oxoglutarate dehydrogenase E2 component (dihydrolipoamide succinyltransferase): odhB (EJB00_03365).
(6) Enzyme N6-(dihydrolipoyl)lysine <=> Enzyme N6-(lipoyl)lysine. Enzyme N6-(dihydrolipoyl)lysine + NAD+ <=> Enzyme N6-(lipoyl)lysine + NADH + H+ (R07618, EC 1.8.1.4). Catalysed by dihydrolipoyl dehydrogenase: lpdA (EJB00_03685), lpdA (EJB00_00655).
(7) Succinyl-CoA <=> Succinate. ATP + Succinate + CoA <=> ADP + Orthophosphate + Succinyl-CoA (R00405, EC 6.2.1.5). Catalysed by succinyl-CoA synthetase alpha subunit: sucD (EJB00_00315); succinyl-CoA synthetase beta subunit: EJB00_00320.
(8) Succinate <=> Fumarate. Quinone + Succinate <=> Hydroquinone + Fumarate (R02164, EC 1.3.5.1). Catalysed by succinate dehydrogenase flavoprotein subunit: EJB00_04725; succinate dehydrogenase iron-sulfur subunit: EJB00_05035; succinate dehydrogenase cytochrome b subunit: sdhC (EJB00_01070); succinate dehydrogenase membrane anchor subunit: sdhD (EJB00_01075).
(9) Fumarate <=> (S)-Malate. (S)-Malate <=> Fumarate + H2O (R01082, EC 4.2.1.2). Catalysed by fumarate hydratase, class II: fumC (EJB00_02580).
(10) (S)-Malate <=> Oxaloacetate. (S)-Malate + NAD+ <=> Oxaloacetate + NADH + H+ (R00342, EC 1.1.1.37). Catalysed by malate dehydrogenase: mdh (EJB00_00945).

Pyruvate oxidation, pyruvate => acetyl-CoA (module M00307, complete in this genome)
(1) Pyruvate + Thiamin diphosphate => 2-(alpha-Hydroxyethyl)thiamine diphosphate. Pyruvate + Thiamin diphosphate <=> 2-(alpha-Hydroxyethyl)thiamine diphosphate + CO2 (R00014, EC 1.2.4.1). Catalysed by pyruvate dehydrogenase E1 component subunit alpha: pdhA (EJB00_03670); pyruvate dehydrogenase E1 component subunit beta: EJB00_02415.
(2) 2-(alpha-Hydroxyethyl)thiamine diphosphate + Enzyme N6-(lipoyl)lysine <=> [Dihydrolipoyllysine-residue acetyltransferase] S-acetyldihydrolipoyllysine + Thiamin diphosphate (R03270, EC 1.2.4.1). Catalysed by pyruvate dehydrogenase E1 component subunit alpha: pdhA; pyruvate dehydrogenase E1 component subunit beta: EJB00_02415.
(3) [Dihydrolipoyllysine-residue acetyltransferase] S-acetyldihydrolipoyllysine <=> Acetyl-CoA + Enzyme N6-(dihydrolipoyl)lysine. Acetyl-CoA + Enzyme N6-(dihydrolipoyl)lysine <=> CoA + [Dihydrolipoyllysine-residue acetyltransferase] S-acetyldihydrolipoyllysine (R02569, EC 2.3.1.12). Catalysed by pyruvate dehydrogenase E2 component (dihydrolipoyllysine-residue acetyltransferase): EJB00_05840.
Alternative to steps 1-3: Pyruvate => Acetyl-CoA. Pyruvate + CoA + NAD+ <=> Acetyl-CoA + CO2 + NADH + H+ (R00209, EC 1.2.1.104). Catalysed by pyruvate dehydrogenase E1 component subunit alpha: pdhA; pyruvate dehydrogenase E1 component subunit beta: EJB00_02415; dihydrolipoyl dehydrogenase: lpdA; pyruvate dehydrogenase E2 component (dihydrolipoyllysine-residue acetyltransferase): EJB00_05840.
(4) Enzyme N6-(dihydrolipoyl)lysine <=> Enzyme N6-(lipoyl)lysine. Reaction R07618 (lpdA), as in step 6 of module M00009.

Compounds on the reference map, across all species
Pyruvate; Acetyl-CoA; 2-Oxoglutarate; Oxaloacetate; Succinate; Thiamin diphosphate; Phosphoenolpyruvate; Succinyl-CoA; Fumarate; (S)-Malate; Citrate; Isocitrate; cis-Aconitate; 2-(alpha-Hydroxyethyl)thiamine diphosphate; Oxalosuccinate; 3-Carboxy-1-hydroxypropyl-ThPP; Enzyme N6-(lipoyl)lysine; Enzyme N6-(dihydrolipoyl)lysine; [Dihydrolipoyllysine-residue succinyltransferase] S-succinyldihydrolipoyllysine; [Dihydrolipoyllysine-residue acetyltransferase] S-acetyldihydrolipoyllysine

Modules complete in this genome
Citrate cycle, first carbon oxidation, oxaloacetate => 2-oxoglutarate (M00010)
Citrate cycle, second carbon oxidation, 2-oxoglutarate => oxaloacetate (M00011)
Citrate cycle (TCA cycle, Krebs cycle) (M00009)
Pyruvate oxidation, pyruvate => acetyl-CoA (M00307)

Related pathways
Glycolysis / Gluconeogenesis; Fatty acid biosynthesis; Oxidative phosphorylation; Arginine biosynthesis; Alanine, aspartate and glutamate metabolism; Valine, leucine and isoleucine degradation; D-Amino acid metabolism; Glyoxylate and dicarboxylate metabolism
